Achromobacter xylosoxidans EHD_G1410 (cristalzucsd/Achromobacter_xylosoxidans): Metabolite Repair
Organism: Achromobacter xylosoxidans
8 reactions and 2 genes.
The model file names no subsystems; reactions are grouped by the subsystem or pathway that their identifiers have in BiGG, VMH, KEGG or MetaCyc, so a group may be only a fragment of its pathway.

reaction | equation | compartment | EC | gene rule | PMID
NADHHR: NADH hydratase | H2O + NADH -> (R)-NADHX | cytoplasm | - | fig|222.366.peg.4406 | -
NADHXE: NADHX epimerase | Adenosine 5'-(3-{5-[(2S)-5-carbamoyl-2-hydroxy-3,4-dihydropyridin-1-yl]-5-deoxy-?-D-ribofuranosyl} dihydrogen diphosphate) <-> (R)-NADHX | cytoplasm | - | fig|222.366.peg.2350 | -
NADPHHR: NADPH hydratase | H2O + NADPH -> (R)-NADPHX | cytoplasm | - | fig|222.366.peg.4406 | -
NADPHXE: NADPHX epimerase | (R)-NADPHX <-> (S)-NADPHX | cytoplasm | - | fig|222.366.peg.2350 | -
NADPHXD: NADPHX dehydratase | ADP + (S)-NADPHX -> H+ + Phosphate + NADPH + AMP | cytoplasm | - | fig|222.366.peg.2350 | -
NADPHHS: NADPH hydratase | H2O + NADPH -> (S)-NADPHX | cytoplasm | - | fig|222.366.peg.4406 | -
NADHHS: NADH hydratase | H2O + NADH -> Adenosine 5'-(3-{5-[(2S)-5-carbamoyl-2-hydroxy-3,4-dihydropyridin-1-yl]-5-deoxy-?-D-ribofuranosyl} dihydrogen diphosphate) | cytoplasm | - | fig|222.366.peg.4406 | -
NADHXD: NADHX dehydratase | ADP + Adenosine 5'-(3-{5-[(2S)-5-carbamoyl-2-hydroxy-3,4-dihydropyridin-1-yl]-5-deoxy-?-D-ribofuranosyl} dihydrogen diphosphate) -> H+ + Phosphate + NADH + AMP | cytoplasm | - | fig|222.366.peg.2350 | -